AGORA2 Erysipelotrichaceae nov ERR1204057: Vitamin B12 metabolism
Organism: Erysipelotrichaceae nov ERR1204057
6 reactions.

1. Cobinamide adenyltransferase (CBIAT), EC 2.5.1.17
   ATP + Cobinamide + H+ <=> Adenosyl cobinamide + triphosphate(5-)  (cytosol)

2. Adenosyl cobinamide kinase (ADOCBIK), EC 2.7.1.156
   Adenosyl cobinamide + ATP => Adenosyl cobinamide phosphate + ADP + H+  (cytosol)

3. Adenosyl cobinamide phosphate guanyltransferase (ACBIPGT), EC 2.7.1.156
   Adenosyl cobinamide phosphate + GTP + H+ => Adenosine-GDP-cobinamide + Diphosphate  (cytosol)

4. Adenosylcobalamin 5-phosphate synthase (ADOCBLS), EC 3.1.3.73
   Adenosine-GDP-cobinamide + N1-(alpha-D-ribosyl)-5,6-dimethylbenzimidazole => Adenosylcobalamin + GMP + H+  (cytosol)

5. Oxygen Independent coproporphyrinogen-III oxidase (CPPPGO2), EC 1.3.99.22
   2 S-Adenosyl-L-methionine + Coproporphyrinogen III => 2 CO2 + 2 5-Deoxyadenosine + 2 L-methionine + Protoporphyrinogen IX  (cytosol)

6. alpha-ribazole 5-phosphate phosphatase (RZ5PP), EC 3.1.3.-
   N1-(5-Phospho-alpha-D-ribosyl)-5,6-dimethylbenzimidazole + H2O => phosphate + N1-(alpha-D-ribosyl)-5,6-dimethylbenzimidazole  (cytosol)